filtered-Reactions.tbl (DriesClose/Validation-PaRMMoSaHN): L-lysine biosynthesis IV
Organism: an organism or community that the file does not name
5 reactions and 4 genes.

reaction | equation | compartment | EC | gene rule | PMID
rxn00505_c0: Isocitrate:NAD+ oxidoreductase (decarboxylating) | NAD + Isocitrate → CO2 + NADH + 2-Oxoglutarate | cytosol | 1.1.1.87, 1.1.1.286 | EABAIN_03355 or EABAIN_06450 | -
rxn01423_c0: L-2-Aminoadipate:2-oxoglutarate aminotransferase | 2-Oxoglutarate + L-2-Aminoadipate ⇌ L-Glutamate + 2-Oxoadipate | cytosol | 2.6.1.39 | EABAIN_00200 or EABAIN_10010 | -
rxn01419_c0: (1R,2S)-1-hydroxybutane-1,2,4-tricarboxylate:NAD+ oxidoreductase (decarboxylating) | NAD + Homoisocitrate → CO2 + NADH + 2-Oxoadipate | cytosol | 1.1.1.87, 1.1.1.286 | EABAIN_03355 or EABAIN_06450 | -
rxn15056_c0: Isocitrate:NAD+ oxidoreductase (decarboxylating) | NAD + D-threo-Isocitric acid → CO2 + NADH + 2-Oxoglutarate | cytosol | 1.1.1.87, 1.1.1.286 | EABAIN_03355 or EABAIN_06450 | -
rxn15057_c0: Isocitrate:NAD+ oxidoreductase (decarboxylating) | NAD + D-erythro-Isocitric acid → CO2 + NADH + 2-Oxoglutarate | cytosol | 1.1.1.87, 1.1.1.286 | EABAIN_03355 or EABAIN_06450 | -